# Cardiolipin Biosynthesis CL(i-15:0/i-21:0/22:0/a-25:0) (PW510131)

Organism: Homo sapiens
Category: Metabolic

## Description
Cardiolipin (CL) is an important component of the inner mitochondrial membrane where it constitutes about 20% of the total lipid composition. It is essential for the optimal function of numerous enzymes that are involved in mitochondrial energy metabolism (Wikipedia). Cardiolipin biosynthesis occurs mainly in the mitochondria, but there also exists an alternative synthesis route for CDP-diacylglycerol that takes place in the endoplasmic reticulum. This second route may supplement this pathway. All membrane-localized enzymes are coloured dark green in the image. First, dihydroxyacetone phosphate (or glycerone phosphate) from glycolysis is used by the cytosolic enzyme glycerol-3-phosphate dehydrogenase [NAD(+)] to synthesize sn-glycerol 3-phosphate. Second, the mitochondrial outer membrane enzyme glycerol-3-phosphate acyltransferase esterifies an acyl-group to the sn-1 position of sn-glycerol 3-phosphate to form 1-acyl-sn-glycerol 3-phosphate (lysophosphatidic acid or LPA). Third, the enzyme 1-acyl-sn-glycerol-3-phosphate acyltransferase converts LPA into phosphatidic acid (PA or 1,2-diacyl-sn-glycerol 3-phosphate) by esterifying an acyl-group to the sn-2 position of the glycerol backbone. PA is then transferred to the inner mitochondrial membrane to continue cardiolipin synthesis. Fourth, magnesium-dependent phosphatidate cytidylyltransferase catalyzes the conversion of PA into CDP-diacylglycerol. Fifth, CDP-diacylglycerol--glycerol-3-phosphate 3-phosphatidyltransferase synthesizes phosphatidylglycerophosphate (PGP). Sixth, phosphatidylglycerophosphatase and protein-tyrosine phosphatase dephosphorylates PGP to form phosphatidylglycerol (PG). Last, cardiolipin synthase catalyzes the synthesis of cardiolipin by transferring a phosphatidyl group from a second CDP-diacylglycerol to PG. It requires a divalent metal cation cofactor.

## Reactions among these elements
1. Dihydroxyacetone phosphate + NADH => Glycerol 3-phosphate + NAD; catalyst: Glycerol-3-phosphate dehydrogenase [NAD(+)], cytoplasmic (GPD1)
2. Isopentadecanoyl-CoA + Glycerol 3-phosphate => Coenzyme A + LysoPA(i-15:0/0:0); catalyst: Glycerol-3-phosphate acyltransferase

## Proteins
Glycerol-3-phosphate dehydrogenase [NAD(+)], cytoplasmic (GPD1, P21695); 1-Acyl-sn-glycerol-3-phosphate acyltransferase epsilon (AGPAT5, Q9NUQ2); Phosphatidate cytidylyltransferase 2 (CDS2, O95674); CDP-diacylglycerol--glycerol-3-phosphate 3-phosphatidyltransferase, mitochondrial (PGS1, Q32NB8); Phosphatidylglycerophosphatase and protein-tyrosine phosphatase 1 (PTPMT1, Q8WUK0); Cardiolipin synthase (CRLS1, Q9UJA2); Glycerol-3-phosphate acyltransferase

## Genes in the diagram
GPAM

## Metabolites
CDP-DG(i-15:0/i-21:0); Coenzyme A; Cytidine monophosphate; Cytidine triphosphate; Dihydroxyacetone phosphate; Glycerol 3-phosphate; Hydrogen Ion; Isoheneicosanoyl-CoA; Isopentadecanoyl-CoA; LysoPA(i-15:0/0:0); NAD; NADH; PG(16:0/16:0); Phosphate; Pyrophosphate; Water

## References
PMID 16678169, PMID 21173190, PMID 22409430, PMID 16460752, PMID 18238778